One subsystem of AGORA2 Helicobacter pylori CPY6081, a genome-scale metabolic model of Helicobacter pylori CPY6081, version 2.01: 3 reactions and 7 genes.
Reactions are grouped by the subsystem they have in other AGORA2 strains.

1. Superoxide Dismutase, EC 1.15.1.1
   2 H+ + 2 superoxide => Hydrogen peroxide + O2  (cytoplasm)
   Genes: AYS39_RS01330
   KEGG R00275; MetaNetX MNXR104498

2. hydrogen peroxide reductase (thioredoxin), EC 1.11.1.7
   Hydrogen peroxide + Reduced thioredoxin => 2 H2O + Oxidized thioredoxin  (cytoplasm)
   Genes: AYS39_RS06450 or AYS39_RS03680
   MetaNetX MNXR84323

3. Hydrogen-Peroxide:Hydrogen-Peroxide Oxidoreductase Ec:1.11.1.6
   2 Hydrogen peroxide => 2 H2O + O2  (cytoplasm)
   Genes: WP_000247334.1 or AYS39_RS03925 or AYS39_RS03975 or WP_000719563.1 or AYS39_RS03975 or WP_000719563.1 or AYS39_RS03925 or WP_000247334.1
   MetaNetX MNXR1045

Genes: AYS39_RS01330, AYS39_RS06450, AYS39_RS03680, WP_000247334.1, AYS39_RS03925, AYS39_RS03975, WP_000719563.1

Subsystem: ROS detoxification